One subsystem of AGORA2 Escherichia coli KTE43, a genome-scale metabolic model of Escherichia coli KTE43, version 2.01: 5 reactions and 4 genes.

1. UDP-apiose:apigenin 7-O-beta-D-glucoside 2-O-beta-D-apiofuranosyltransferase
   Apigenin 7-O-beta-D-glucoside + UDP-apiose <-> Apigenin 7-O-[beta-D-apiosyl-(1->2)-beta-D-glucoside] + proton + UDP  (cytosol)
   Genes: WGG_RS20800

2. ATP:L-arabinose 1-phosphotransferase
   L-arabinose + ATP <-> ADP + beta-L-Arabinose 1-phosphate  (cytosol)
   Genes: WP_000144110.1 or WGG_RS03225

3. a-galactosidase (melibiose), EC 3.2.1.22
   Water + Melibiose -> D-Galactose + D-glucose  (cytosol)
   Genes: WGG_RS02025

4. a-galactosidase (stachyose), EC 3.2.1.22
   Water + Stachyose <-> D-Galactose + Raffinose  (cytosol)
   Genes: WGG_RS02025

5. Raffinose galactohydrolase, EC 3.2.1.22
   Water + Raffinose -> D-Galactose + Sucrose  (cytosol)
   Genes: WGG_RS02025

Subsystem: Plant polysaccharide degradation